One subsystem of AGORA2 Citrobacter freundii GTC 09629, a genome-scale metabolic model of Citrobacter freundii GTC 09629, version 2.01: 23 reactions and 22 genes.

reaction | equation | compartment | EC | gene rule | PMID
Carbamoyl-Phosphate Synthase (Glutamine-Hydrolysing) | 2 ATP + L-glutamine + H2O + Bicarbonate -> 2 ADP + Carbamoyl phosphate + L-glutamate + 2 H+ + phosphate | cytosol | 6.3.5.5 | 1297584.3.238_1.peg or 1297584.3.239_4.peg | -
aspartate carbamoyltransferase | L-aspartate + Carbamoyl phosphate -> N-Carbamoyl-L-aspartate + H+ + phosphate | cytosol | 2.1.3.2 | 1297584.3.2071_5.peg | -
Dihydroorotase | (S)-dihydroorotate + H2O <-> N-Carbamoyl-L-aspartate + H+ | cytosol | 3.5.2.3 | 1297584.3.4363_6.peg | -
CTP Synthase (Glutamine) | ATP + L-glutamine + H2O + UTP -> ADP + CTP + L-glutamate + 2 H+ + phosphate | cytosol | 6.3.4.2 | 1297584.3.3208_19.peg or 1297584.3.3920_19.peg | -
dihydoorotic acid dehydrogenase (quinone8) | (S)-dihydroorotate + Ubiquinone-8 -> Orotate + Ubiquinol-8 | cytosol | 1.3.5.2 | 1297584.3.4259_7.peg | -
Orotidine-5-phosphate pyrophosphate phosphoribosyltransferase | Orotate + 5-Phospho-alpha-D-ribose 1-diphosphate -> Orotidine 5-phosphate + Diphosphate | cytosol | 2.4.2.10 | 1297584.3.1523_13.peg | -
Orotidine-5-Phosphate Decarboxylase | H+ + Orotidine 5-phosphate -> CO2 + UMP | cytosol | 4.1.1.23 | 1297584.3.613_14.peg | -
dihydroorotic acid (menaquinone-8) | (S)-dihydroorotate + Menaquinone 8 -> Menaquinol 8 + Orotate | cytosol | 1.3.5.2 | 1297584.3.4259_7.peg | -
Uridine Kinase (ATP:Uridine) | ATP + Uridine -> ADP + H+ + UMP | cytosol | 2.7.1.213, 2.7.1.48 | H922_RS01805 or WP_003036776.1 or (WP_003034048.1 or H922_RS04715) | -
cytidine kinase (dCTP:Cytidine) | Cytidine + dCTP -> CMP + dCDP + H+ | cytosol | 2.7.1.48 | H922_RS01805 or (WP_003034048.1 or H922_RS04715) | -
cytidine kinase (dUTP:Cytidine) | Cytidine + dUTP -> CMP + dUDP + H+ | cytosol | 2.7.1.48 | H922_RS01805 or (WP_003034048.1 or H922_RS04715) | -
cytidine kinase (dATP:Cytidine) | Cytidine + dATP -> CMP + dADP + H+ | cytosol | 2.7.1.48 | H922_RS01805 or (WP_003034048.1 or H922_RS04715) | -
cytidine kinase (dGTP:Cytidine) | Cytidine + dGTP -> CMP + dGDP + H+ | cytosol | 2.7.1.48 | H922_RS01805 or (H922_RS04715 or WP_003034048.1) | -
cytidine kinase (dTTP:Cytidine) | Cytidine + dTTP -> CMP + dTDP + H+ | cytosol | 2.7.1.48 | H922_RS01805 or (WP_003034048.1 or H922_RS04715) | -
uridine kinase (GTP:Uridine) | GTP + Uridine -> GDP + H+ + UMP | cytosol | 2.7.1.48 | H922_RS01805 or WP_003036776.1 or (H922_RS04715 or WP_003034048.1) | -
uridine kinase (ITP:Uridine) | ITP(3-) + Uridine -> H+ + IDP(3-) + UMP | cytosol | 2.7.1.48 | H922_RS01805 or WP_003036776.1 or (WP_003034048.1 or H922_RS04715) | -
uridine kinase (UTP:Uridine) | Uridine + UTP -> H+ + UDP + UMP | cytosol | 2.7.1.48 | H922_RS01805 or (H922_RS04715 or WP_003034048.1) | -
uridine kinase (dCTP:Uridine) | dCTP + Uridine -> dCDP + H+ + UMP | cytosol | 2.7.1.48 | H922_RS01805 or (WP_003034048.1 or H922_RS04715) | -
uridine kinase (dUTP:Uridine) | dUTP + Uridine -> dUDP + H+ + UMP | cytosol | 2.7.1.48 | H922_RS01805 or (WP_003034048.1 or H922_RS04715) | -
uridine kinase (dATP:Uridine) | dATP + Uridine -> dADP + H+ + UMP | cytosol | 2.7.1.48 | H922_RS01805 or (WP_003034048.1 or H922_RS04715) | -
uridine kinase (dGTP:Uridine) | dGTP + Uridine -> dGDP + H+ + UMP | cytosol | 2.7.1.48 | H922_RS01805 or (WP_003034048.1 or H922_RS04715) | -
uridine kinase (dTTP:Uridine) | dTTP + Uridine -> dTDP + H+ + UMP | cytosol | 2.7.1.48 | H922_RS01805 or (WP_003034048.1 or H922_RS04715) | -
yUMP synthetase | alpha-D-Ribose 5-phosphate + uracil <-> H2O + Pseudouridine 5-phosphate | cytosol | 4.2.1.70 | (H922_RS11585 and H922_RS14705) or (H922_RS12165 and H922_RS07125 and H922_RS20600 and (H922_RS22600 or H922_RS10200) and H922_RS02305 and H922_RS07880) | -

Genes: 1297584.3.2071_5.peg, 1297584.3.238_1.peg, 1297584.3.239_4.peg, 1297584.3.3208_19.peg, 1297584.3.3920_19.peg, 1297584.3.4259_7.peg, 1297584.3.4363_6.peg, 1297584.3.613_14.peg, 1297584.3.1523_13.peg, H922_RS01805, WP_003036776.1, WP_003034048.1, H922_RS04715, H922_RS11585, H922_RS14705, H922_RS12165, H922_RS07125, H922_RS20600, H922_RS22600, H922_RS10200, H922_RS02305, H922_RS07880

Subsystem: Pyrimidine synthesis